A KEGG organism pathway
Organism: Variovorax sp. YR566 (Prokaryotes > Bacteria > Betaproteobacteria > Variovorax)
Genes are placed on KEGG's reference pathway by orthology. The organism may not use every step.
Only part of this genome's gene assignments is listed here.

## Genes
  dnaK (ACTG4X_23550): molecular chaperone DnaK [K04043]
  groL (ACTG4X_07730): chaperonin GroEL [K04077; EC 5.6.1.7]

This pathway is Integrated stress response (ISR) signaling pathway - Variovorax sp. YR566.
KEGG pathway vay04156
Class: Cellular Processes > Cell growth and death
